A KEGG organism pathway
Organism: Enterobacter hormaechei subsp. hoffmannii ECR091 (Prokaryotes > Bacteria > Enterobacteria > Enterobacter)
The steps and any description are KEGG's general ones. This genome's genes are matched to them by orthology.

## Reaction sequence 1
Step 1: D-Fructose 6-phosphate <=> D-Mannose 6-phosphate. D-Mannose 6-phosphate <=> D-Fructose 6-phosphate (R00772, EC 5.3.1.8). Catalysed by mannose-6-phosphate isomerase: ECR091_09520.
Step 2: D-Mannose 6-phosphate <=> D-Mannose 1-phosphate (R01818, EC 5.4.2.8). Catalysed by phosphomannomutase: ECR091_14020, ECR091_14060.
Step 3: D-Mannose 1-phosphate => GDP-mannose. GTP + D-Mannose 1-phosphate <=> Diphosphate + GDP-mannose (R00885, EC 2.7.7.13). Catalysed by mannose-1-phosphate guanylyltransferase: cpsB (ECR091_14025), cpsB (ECR091_14065).

## Reaction sequence 2
Step 1: GDP-mannose => GDP-4-dehydro-6-deoxy-D-mannose. GDP-mannose <=> GDP-4-dehydro-6-deoxy-D-mannose + H2O (R00888, EC 4.2.1.47). Catalysed by GDPmannose 4,6-dehydratase: ECR091_14085.
Step 2: GDP-4-dehydro-6-deoxy-D-mannose => GDP-L-fucose. GDP-L-fucose + NADP+ <=> GDP-4-dehydro-6-deoxy-D-mannose + NADPH + H+ (R05692, EC 1.1.1.271). Catalysed by GDP-L-fucose synthase: ECR091_14080.

## Further reactions
D-Fructose => D-Fructose 6-phosphate. ATP + D-Fructose <=> ADP + D-Fructose 6-phosphate (R00760, EC 2.7.1.4). Catalysed by fructokinase: ECR091_04740, ECR091_10815.
D-Fructose 6-phosphate => D-Fructose 1,6-bisphosphate. ATP + D-Fructose 6-phosphate <=> ADP + D-Fructose 1,6-bisphosphate (R00756, EC 2.7.1.11). Catalysed by 6-phosphofructokinase 1: ECR091_21550; 6-phosphofructokinase 2: ECR091_08805.
D-Fructose 1,6-bisphosphate => D-Fructose 6-phosphate. D-Fructose 1,6-bisphosphate + H2O <=> D-Fructose 6-phosphate + Orthophosphate (R00762, EC 3.1.3.11). Catalysed by fructose-1,6-bisphosphatase II: ECR091_17850, ECR091_21510; fructose-1,6-bisphosphatase I: ECR091_02525.
D-Fructose 1,6-bisphosphate <=> D-Glyceraldehyde 3-phosphate. D-Fructose 1,6-bisphosphate <=> Glycerone phosphate + D-Glyceraldehyde 3-phosphate (R01068, EC 4.1.2.13). Catalysed by fructose-bisphosphate aldolase, class II: ECR091_01875, ECR091_17825; fructose-bisphosphate aldolase, class I: ECR091_14220.
D-Glyceraldehyde 3-phosphate <=> Glycerone phosphate (R01015, EC 5.3.1.1). Catalysed by triosephosphate isomerase (TIM): ECR091_21530.
D-Fructose 1-phosphate <=> Glycerone phosphate + D-Glyceraldehyde (R02568, EC 4.1.2.13). Catalysed by fructose-bisphosphate aldolase, class II: ECR091_01875, ECR091_17825; fructose-bisphosphate aldolase, class I: ECR091_14220.
D-Fructose 1-phosphate => D-Fructose 1,6-bisphosphate. ATP + D-Fructose 1-phosphate <=> ADP + D-Fructose 1,6-bisphosphate (R13203, EC 2.7.1.56). Catalysed by 1-phosphofructokinase: fruK (ECR091_14605).
D-Fructose => D-Fructose 1-phosphate. Protein N(pi)-phospho-L-histidine + D-Fructose <=> Protein histidine + D-Fructose 1-phosphate (R03232, EC 2.7.1.202). Catalysed by fructose PTS system EIIBC or EIIC component: ECR091_14600.
D-Mannose => D-Mannose 6-phosphate. Protein N(pi)-phospho-L-histidine + D-Mannose <=> Protein histidine + D-Mannose 6-phosphate (R02630, EC 2.7.1.191). Catalysed by mannose PTS system EIIAB component: ECR091_12705; mannose PTS system EIIC component: ECR091_12710; mannose PTS system EIID component: ECR091_12715.
2-(alpha-D-Mannosyl)-3-phosphoglycerate => 2-O-(alpha-D-Mannosyl)-D-glycerate. 2-(alpha-D-Mannosyl)-3-phosphoglycerate + H2O <=> 2-O-(alpha-D-Mannosyl)-D-glycerate + Orthophosphate (R05790, EC 3.1.3.70). Catalysed by mannosyl-3-phosphoglycerate phosphatase: ECR091_13615.
L-Rhamnose <=> L-Rhamnulose (R02437, EC 5.3.1.14). Catalysed by L-rhamnose isomerase: ECR091_21605.
L-Rhamnulose => L-Rhamnulose 1-phosphate. ATP + L-Rhamnulose <=> ADP + L-Rhamnulose 1-phosphate (R03014, EC 2.7.1.5). Catalysed by rhamnulokinase: ECR091_21600.
L-Rhamnulose 1-phosphate => (S)-Lactaldehyde + Glycerone phosphate. L-Rhamnulose 1-phosphate <=> Glycerone phosphate + (S)-Lactaldehyde (R02263, EC 4.1.2.19). Catalysed by rhamnulose-1-phosphate aldolase: ECR091_21610.
alpha-D-Glucose <=> D-Fructose (R00878, EC 5.3.1.5). Catalysed by xylose isomerase: ECR091_21075.
D-Sorbitol => Sorbitol 6-phosphate. Protein N(pi)-phospho-L-histidine + D-Sorbitol <=> Protein histidine + Sorbitol 6-phosphate (R05820, EC 2.7.1.198). Catalysed by glucitol/sorbitol PTS system EIIA component: ECR091_16725; glucitol/sorbitol PTS system EIIB component: srlE (ECR091_16720); glucitol/sorbitol PTS system EIIC component: srlA (ECR091_16715).
Sorbitol 6-phosphate <=> Sorbose 1-phosphate. Sorbitol 6-phosphate + NADP+ <=> Sorbose 1-phosphate + NADPH + H+ (R03234, EC 1.1.1.-). Catalysed by L-sorbose 1-phosphate reductase: ECR091_17855.
Sorbitol 6-phosphate <=> D-Fructose 6-phosphate. Sorbitol 6-phosphate + NAD+ <=> D-Fructose 6-phosphate + NADH + H+ (R07133, EC 1.1.1.140). Catalysed by sorbitol-6-phosphate 2-dehydrogenase: ECR091_16730.
L-Fucose <=> L-Fuculose (R03163, EC 5.3.1.25, 5.3.1.3). Catalysed by L-fucose/D-arabinose isomerase: fucI (ECR091_04940).
L-Fuculose => L-Fuculose 1-phosphate. ATP + L-Fuculose <=> ADP + L-Fuculose 1-phosphate (R03241, EC 2.7.1.51). Catalysed by L-fuculokinase: ECR091_04945.
L-Fuculose 1-phosphate => (S)-Lactaldehyde + Glycerone phosphate. L-Fuculose 1-phosphate <=> Glycerone phosphate + (S)-Lactaldehyde (R02262, EC 4.1.2.17). Catalysed by L-fuculose-phosphate aldolase: ECR091_04910.
D-Mannitol 1-phosphate <=> D-Fructose 6-phosphate. D-Mannitol 1-phosphate + NAD+ <=> D-Fructose 6-phosphate + NADH + H+ (R00758, EC 1.1.1.17). Catalysed by mannitol-1-phosphate 5-dehydrogenase: ECR091_21210.
D-Mannitol 1-phosphate <=> Mannitol. D-Mannitol 1-phosphate + H2O <=> Mannitol + Orthophosphate (R02167, EC 3.1.3.22). Catalysed by mannitol-1-/sugar-/sorbitol-6-phosphatase: ECR091_15010; mannitol-1-/sugar-/sorbitol-6-/2-deoxyglucose-6-phosphatase: ECR091_08785.
Mannitol => D-Mannitol 1-phosphate. Protein N(pi)-phospho-L-histidine + Mannitol <=> Protein histidine + D-Mannitol 1-phosphate (R02704, EC 2.7.1.197). Catalysed by mannitol PTS system EIIA component: cmtB (ECR091_17865); mannitol PTS system EIICBA or EIICB component: ECR091_17860, ECR091_21205.

Name of this pathway: Fructose and mannose metabolism - Enterobacter hormaechei subsp. hoffmannii ECR091
KEGG pathway eclc00051
Class: Metabolism > Carbohydrate metabolism

## Modules complete in this genome
GDP-L-Fuc biosynthesis, GDP-Man => GDP-L-Fuc (M01016)
GDP-Man biosynthesis, Fru-6P => GDP-Man (M01000)
